methylaspartate cycle in an organism or community that the file does not name
Subsystem of miBC2022_Adlercreutzia_aquisgranensis_DSM108611-draft (thh32/MiMiC2), a genome-scale metabolic model of an organism or community that the file does not name. It holds 17 reactions and 7 genes.

reaction | equation | compartment | EC | gene rule | PMID
rxn00182_c0: L-Glutamate:NAD+ oxidoreductase (deaminating) | H2O + NAD + L-Glutamate <-> H+ + NADH + 2-Oxoglutarate + NH3 | cytosol | 1.4.1.4 | (NODE_2_length_231501_cov_405.541759_113279_114826 or NODE_7_length_156666_cov_373.657805_94286_95944) and NODE_4_length_210001_cov_364.168847_144022_142703 | -
rxn00248_c0: (S)-malate:NAD+ oxidoreductase | NAD + L-Malate <-> H+ + NADH + Oxaloacetate | cytosol | 1.1.1.37 | NODE_11_length_131624_cov_385.780763_109542_110462 | -
rxn00256_c0: acetyl-CoA:oxaloacetate C-acetyltransferase (thioester-hydrolysing) | H2O + Oxaloacetate + Acetyl-CoA -> H+ + CoA + Citrate | cytosol | 2.3.3.16, 2.3.3.1, 4.1.3.7 | NODE_2_length_231501_cov_405.541759_113261_114823 | -
rxn00973_c0: citrate hydroxymutase | Citrate <-> Isocitrate | cytosol | 4.2.1.3, 4.2.1.4 | NODE_8_length_153514_cov_386.086205_152390_149760 | -
rxn00198_c0: Isocitrate:NADP+ oxidoreductase (decarboxylating) | NADP + Isocitrate -> CO2 + 2-Oxoglutarate + NADPH | cytosol | 1.1.1.42 | NODE_4_length_210001_cov_364.168847_48768_49964 | -
rxn01387_c0: Isocitrate:NADP+ oxidoreductase (decarboxylating) | NADP + Isocitrate <-> H+ + NADPH + Oxalosuccinate | cytosol | 1.1.1.42 | NODE_4_length_210001_cov_364.168847_48768_49964 | -
rxn00199_c0: oxalosuccinate carboxy-lyase (2-oxoglutarate-forming) | H+ + Oxalosuccinate -> CO2 + 2-Oxoglutarate | cytosol | 1.1.1.42 | NODE_4_length_210001_cov_364.168847_48768_49964 | -
rxn15278_c0: Isocitrate:NADP+ oxidoreductase | NADP + D-threo-Isocitric acid <-> H+ + NADPH + Oxalosuccinate | cytosol | 1.1.1.42 | NODE_4_length_210001_cov_364.168847_48768_49964 | -
rxn15279_c0: Isocitrate:NADP+ oxidoreductase | NADP + D-erythro-Isocitric acid <-> H+ + NADPH + Oxalosuccinate | cytosol | 1.1.1.42 | NODE_4_length_210001_cov_364.168847_48768_49964 | -
rxn01388_c0: isocitrate hydro-lyase (cis-aconitate-forming) | Isocitrate <-> H2O + cis-Aconitate | cytosol | 4.2.1.3, 4.2.1.4 | NODE_8_length_153514_cov_386.086205_152390_149760 | -
rxn00974_c0: citrate hydro-lyase (cis-aconitate-forming) | Citrate <-> H2O + cis-Aconitate | cytosol | 4.2.1.3, 4.2.1.4 | NODE_8_length_153514_cov_386.086205_152390_149760 | -
rxn15280_c0: isocitrate hydro-lyase (cis-aconitate-forming) | D-threo-Isocitric acid <-> H2O + cis-Aconitate | cytosol | 4.2.1.3, 4.2.1.4 | NODE_8_length_153514_cov_386.086205_152390_149760 | -
rxn15281_c0: isocitrate hydro-lyase (cis-aconitate-forming) | D-erythro-Isocitric acid <-> H2O + cis-Aconitate | cytosol | 4.2.1.3, 4.2.1.4 | NODE_8_length_153514_cov_386.086205_152390_149760 | -
rxn15171_c0: citrate hydroxymutase | Citrate <-> D-threo-Isocitric acid | cytosol | 4.2.1.3, 4.2.1.4 | NODE_8_length_153514_cov_386.086205_152390_149760 | -
rxn15022_c0: Isocitrate:NADP+ oxidoreductase (decarboxylating) | NADP + D-threo-Isocitric acid -> CO2 + 2-Oxoglutarate + NADPH | cytosol | 1.1.1.42 | NODE_4_length_210001_cov_364.168847_48768_49964 | -
rxn15172_c0: citrate hydroxymutase | Citrate <-> D-erythro-Isocitric acid | cytosol | 4.2.1.3, 4.2.1.4 | NODE_8_length_153514_cov_386.086205_152390_149760 | -
rxn15023_c0: Isocitrate:NADP+ oxidoreductase (decarboxylating) | NADP + D-erythro-Isocitric acid -> CO2 + 2-Oxoglutarate + NADPH | cytosol | 1.1.1.42 | NODE_4_length_210001_cov_364.168847_48768_49964 | -